One subsystem of AGORA2 Salmonella enterica subsp enterica serovar Gallinarum str 9184, a genome-scale metabolic model of Salmonella enterica subsp enterica serovar Gallinarum str 9184, version 2.01: 28 reactions and 54 genes.

1. 2-dehydro-3-deoxy-D-pentonate aldolase
   2-Dehydro-3-deoxy-L-pentonate <=> glycolaldehyde + Pyruvate  (cytosol)
   Genes: WP_001198739.1 or WP_000067288.1

2. 2-Dehydro-3-deoxy-D-fuconate glycolaldehyde
   2-Dehydro-3-deoxy-D-fuconate <=> (R)-lactaldehyde + Pyruvate  (cytosol)
   Genes: WP_000067288.1 or WP_001198739.1

3. lacaldehyde reductase (R-propane-1,2-diol forming), EC 1.1.1.77
   H+ + (R)-lactaldehyde + NADH <=> (R)-propane-1,2-diol + NAD+  (cytosol)
   Genes: SEEG9184_RS05955 or WP_000013564.1

4. arabinose-5-phosphate isomerase, EC 5.3.1.13
   D-ribulose 5-phosphate(2-) <=> D-Arabinose 5-phosphate  (cytosol)
   Genes: SEEG9184_RS04220 or SEEG9184_RS05725

5. ATP:D-arabinose 5-phosphotransferase
   D-Arabinose + ATP <=> ADP + D-Arabinose 5-phosphate + H+  (cytosol)
   Genes: SEEG9184_RS00050

6. altronate hydrolase, EC 4.2.1.7
   D-Altronate => 2-Dehydro-3-deoxy-D-gluconate + H2O  (cytosol)
   Genes: SEEG9184_RS17520

7. 2-dehydro-3-deoxygluconokinase, EC 2.7.1.178, 2.7.1.45
   2-Dehydro-3-deoxy-D-gluconate + ATP => 2-Dehydro-3-deoxy-D-gluconate 6-phosphate + ADP + H+  (cytosol)
   Genes: SEEG9184_RS01195

8. L-arabinose isomerase, EC 5.3.1.4
   L-arabinose <=> L-Ribulose  (cytosol)
   Genes: (SEEG9184_RS20410 or WP_000151703.1) or (SEEG9184_RS09930 or WP_001170622.1 or SEEG9184_RS12400 or SEEG9184_RS10040 or SEEG9184_RS02950)

9. D ribose aldose ketose isomerase
   D-ribose <=> D-ribulose  (cytosol)
   Genes: SEEG9184_RS13775

10. L-Galactono-1,4-lactone:oxygen 3-oxidoreductase
   L-Galactono-1,4-lactone + O2 <=> L-ascorbate + Hydrogen peroxide + H+  (cytosol)
   Genes: WP_000853982.1

11. D-Gluconate:NAD+ 5-oxidoreductase
   D-gluconate + NAD+ <=> 5-Dehydro-D-gluconate + H+ + NADH  (cytosol)
   Genes: WP_000998685.1 or WP_000125686.1

12. D-Galactono-1,4-lactone hydroxyacylhydrolase
   gamma-D-Galactonolactone + H2O <=> D-Galactonate + H+  (cytosol)
   Genes: WP_000560530.1

13. ATP:D-galacturonate 1-phosphotransferase
   ATP + D-Galacturonate <=> ADP + D-Galacturonate 1-phosphate  (cytosol)
   Genes: WP_000132082.1

14. glucuronate isomerase (D-glucuronate), EC 5.3.1.12
   D-glucuronate <=> D-Fructuronate  (cytosol)
   Genes: WP_000190182.1 or SEEG9184_RS05130

15. Mannonate oxidoreductase, EC 1.1.1.57
   D-Mannonate + NAD+ <=> D-Fructuronate + H+ + NADH  (cytosol)
   Genes: (SEEG9184_RS05135 or WP_001181268.1 or SEEG9184_RS05415 or SEEG9184_RS12625) or (WP_000437127.1 or WP_000379536.1)

16. glucuronate isomerase (D-galacturonate), EC 5.3.1.12
   D-Galacturonate <=> D-Tagaturonate  (cytosol)
   Genes: SEEG9184_RS05130 or WP_000190182.1

17. 3-keto-L-gulonate 6-phosphate decarboxylase, EC 4.1.1.85
   3-keto-L-gulonate-6-phosphate + H+ => CO2 + L-Xylulose 5-phosphate  (cytosol)
   Genes: SEEG9184_RS22000

18. L-ribulose-5-phosphate 3-epimerase, EC 5.1.3.22, 5.-.-.-
   L-Ribulose 5-phosphate <=> L-Xylulose 5-phosphate  (cytosol)
   Genes: 685040.3.132_37.peg or 685040.3.2351_38.peg or 685040.3.4331_38.peg

19. D-mannonate hydrolyase, EC 4.2.1.8
   D-Mannonate => 2-Dehydro-3-deoxy-D-gluconate + H2O  (cytosol)
   Genes: SEEG9184_RS05140 or WP_000815481.1

20. ATP:D-ribulose-5-phosphate 1-phosphotransferase, EC 2.7.1.19
   ATP + D-ribulose 5-phosphate(2-) <=> ADP + H+ + D-Ribulose 1,5-bisphosphate  (cytosol)
   Genes: WP_001274691.1 or SEEG9184_RS21050

21. L-ribulose-phosphate 4-epimerase, EC 5.1.3.4
   L-Ribulose 5-phosphate <=> D-xylulose 5-phosphate(2-)  (cytosol)
   Genes: SEEG9184_RS20415 or WP_000893174.1 or WP_001170769.1 or WP_000888707.1

22. Rhamnulokinase, EC 2.7.1.5
   ATP + L-xylulose <=> ADP + H+ + L-Xylulose 1-phosphate  (cytosol)
   Genes: WP_000143967.1 or SEEG9184_RS02830

23. UDP galactose:undecaprenyl-phosphate galactose phosphotransferase
   Undecaprenyl phosphate + UDP-D-galactose(2-) <=> alpha-D-Galactosyl-diphosphoundecaprenol + UMP  (cytosol)
   Genes: SEEG9184_RS10050 or WP_000368706.1

24. UDP-glucose 4,6-hydro-lyase (UDP-4-dehydro-6-deoxy-D-glucose-forming)
   UDPglucose <=> H2O + UDP-4-dehydro-6-deoxy-D-glucose  (cytosol)
   Genes: WP_000815481.1 or SEEG9184_RS05140

25. UDPglucoseNAD+ oxidoreductase, EC 1.1.1.22
   H2O + 2 NAD+ + UDPglucose <=> 3 H+ + 2 NADH + UDP-D-glucuronate  (cytosol)
   Genes: SEEG9184_RS10065 or WP_000704825.1

26. xylose isomerase, EC 5.3.1.5
   aldehydo-D-xylose <=> D-xylulose  (cytosol)
   Genes: (SEEG9184_RS00915 or WP_001149563.1) or (SEEG9184_RS22830 or WP_000790043.1)

27. 3-Dehydro-L-gulonate:NAD+ 2-oxidoreductase, EC 1.1.1.130
   3-dehydro-L-gulonate + NADP+ <=> (4R,5S)-4,5,6-trihydroxy-2,3-dioxohexanoate + H+ + NADPH  (cytosol)
   Genes: (SEEG9184_RS00875 or WP_000869004.1) or (SEEG9184_RS00875 or WP_000869004.1)

28. 2,3 dioxo-L-gulonate reductase, EC 1.1.1.-
   (4R,5S)-4,5,6-trihydroxy-2,3-dioxohexanoate + H+ + NADH => 3-dehydro-L-gulonate + NAD+  (cytosol)
   Genes: (SEEG9184_RS00875 or WP_000869004.1) or (SEEG9184_RS00875 or WP_000869004.1)

Subsystem: Pentose and glucuronate interconversions